A KEGG organism pathway
Organism: Burkholderia pseudomallei HBPUB10134a (Prokaryotes > Bacteria > Betaproteobacteria > Burkholderia) (part 2 of 3)
Genes are placed on KEGG's reference pathway by orthology. The organism may not use every step.

## Further reactions
5-Oxopentanoate <=> Glutarate. 5-Oxopentanoate + NAD+ + H2O <=> Glutarate + NADH + H+ (R02401, EC 1.2.1.20). Catalysed by succinate-semialdehyde dehydrogenase / glutarate-semialdehyde dehydrogenase: gabD (DR55_2769), gabD (DR55_5074).
Glutarate <=> Glutaryl-CoA. Glutarate + Succinyl-CoA <=> Glutaryl-CoA + Succinate (R13035, EC 2.8.3.-). Catalysed by glutaryl-CoA transferase: DR55_3122.
Glutaryl-CoA <=> Crotonoyl-CoA. Glutaryl-CoA + Electron-transferring flavoprotein <=> Crotonoyl-CoA + Reduced electron-transferring flavoprotein + CO2 (R02488, EC 1.3.8.6). Catalysed by glutaryl-CoA dehydrogenase: DR55_1771.
D-Lysine <=> 6-Amino-2-oxohexanoate (R13034). Catalysed by D-lysine oxidase: DR55_4777.
Delta1-Piperideine-2-carboxylate <=> L-Pipecolate. L-Pipecolate + NADP+ <=> Delta1-Piperideine-2-carboxylate + NADPH + H+ (R02203, EC 1.5.1.1, 1.5.1.21). Catalysed by delta1-piperideine-2-carboxylate reductase: DR55_5019; 1-piperideine-2-carboxylate/1-pyrroline-2-carboxylate reductase [NAD(P)H]: DR55_4394.
L-2-Aminoadipate 6-semialdehyde <=> L-2-Aminoadipate (R13037). Catalysed by L-aminoadipate-semialdehyde dehydrogenase: DR55_3809.
Glycine <=> L-Serine. 5,10-Methylenetetrahydrofolate + Glycine + H2O <=> Tetrahydrofolate + L-Serine (R00945, EC 2.1.2.1). Catalysed by glycine hydroxymethyltransferase: DR55_1760, glyA2 (DR55_4804).
Hydroxypyruvate <=> D-Glycerate. D-Glycerate + NAD+ <=> Hydroxypyruvate + NADH + H+ (R01388, EC 1.1.1.81). Catalysed by glyoxylate/hydroxypyruvate/2-ketogluconate reductase: DR55_2057, ghrB (DR55_2693); glyoxylate/hydroxypyruvate reductase: ghrA (DR55_751).
D-Glycerate <=> 2-Phospho-D-glycerate. D-Glycerate + ATP <=> 2-Phospho-D-glycerate + ADP (R08572, EC 2.7.1.165). Catalysed by glycerate 2-kinase: DR55_2512, DR55_5238.
2-Phospho-D-glycerate <=> Phosphoenolpyruvate. 2-Phospho-D-glycerate <=> Phosphoenolpyruvate + H2O (R00658, EC 4.2.1.11). Catalysed by enolase 1/2/3: eno (DR55_2251).
trans-Cinnamate <=> cis-3-(3-Carboxyethenyl)-3,5-cyclohexadiene-1,2-diol. trans-Cinnamate + Oxygen + NADH + H+ <=> cis-3-(3-Carboxyethenyl)-3,5-cyclohexadiene-1,2-diol + NAD+ (R06783, EC 1.14.12.19). Catalysed by 3-phenylpropionate/trans-cinnamate dioxygenase ferredoxin reductase component: DR55_4430; 3-phenylpropionate/trans-cinnamate dioxygenase ferredoxin component: DR55_4442.
trans-3-Hydroxycinnamate <=> trans-2,3-Dihydroxycinnamate. trans-3-Hydroxycinnamate + Oxygen + NADH + H+ <=> trans-2,3-Dihydroxycinnamate + H2O + NAD+ (R06787, EC 1.14.13.127). Catalysed by 3-(3-hydroxy-phenyl)propionate hydroxylase: DR55_1776.
p-Tolualdehyde <=> Toluate. p-Tolualdehyde + NADP+ + H2O <=> Toluate + NADPH + H+ (R05289, EC 1.2.1.28). Catalysed by benzaldehyde dehydrogenase (NAD): DR55_277.
2-Methylbenzaldehyde <=> o-Toluate. 2-Methylbenzaldehyde + NADP+ + H2O <=> o-Toluate + NADPH + H+ (R05663, EC 1.2.1.28). Catalysed by benzaldehyde dehydrogenase (NAD): DR55_277.
3-Methylbenzaldehyde <=> m-Methylbenzoate. 3-Methylbenzaldehyde + NADP+ + H2O <=> m-Methylbenzoate + NADPH + H+ (R05664, EC 1.2.1.28). Catalysed by benzaldehyde dehydrogenase (NAD): DR55_277.
Acetate <=> Acetyl-CoA. ATP + Acetate + CoA <=> AMP + Diphosphate + Acetyl-CoA (R00235, EC 6.2.1.1). Catalysed by acetyl-CoA synthetase: DR55_3216, DR55_4734, acs (DR55_4964).
10-Formyltetrahydrofolate <=> 5,10-Methenyltetrahydrofolate. 5,10-Methenyltetrahydrofolate + H2O <=> 10-Formyltetrahydrofolate + H+ (R01655, EC 3.5.4.9). Catalysed by methylenetetrahydrofolate dehydrogenase (NADP+) / methenyltetrahydrofolate cyclohydrolase: DR55_2217.
5,10-Methenyltetrahydrofolate <=> 5,10-Methylenetetrahydrofolate. 5,10-Methylenetetrahydrofolate + NADP+ <=> 5,10-Methenyltetrahydrofolate + NADPH (R01220, EC 1.5.1.5). Catalysed by methylenetetrahydrofolate dehydrogenase (NADP+) / methenyltetrahydrofolate cyclohydrolase: DR55_2217.
5,10-Methylenetetrahydrofolate <=> 5-Methyltetrahydrofolate. 5-Methyltetrahydrofolate + NAD+ <=> 5,10-Methylenetetrahydrofolate + NADH + H+ (R07168, EC 1.5.1.54). Catalysed by methylenetetrahydrofolate reductase (NADH): metF (DR55_1213).
5-Aminopentanal <=> 5-Aminopentanoate. 5-Aminopentanal + NAD+ + H2O <=> 5-Aminopentanoate + NADH + H+ (R12215, EC 1.2.1.19). Catalysed by aminobutyraldehyde dehydrogenase: prr (DR55_5041).
(2R)-3-Sulfolactate <=> 3-Sulfopyruvate. (2R)-3-Sulfolactate + NAD+ <=> 3-Sulfopyruvate + NADH + H+ (R07136, EC 1.1.1.37). Catalysed by malate dehydrogenase: mdh.
D-Galactonate <=> 2-Dehydro-3-deoxy-D-galactonate. D-Galactonate <=> 2-Dehydro-3-deoxy-D-galactonate + H2O (R03033, EC 4.2.1.6). Catalysed by galactonate dehydratase: DR55_394.
D-Altronate <=> 2-Dehydro-3-deoxy-D-gluconate. D-Altronate <=> 2-Dehydro-3-deoxy-D-gluconate + H2O (R01540, EC 4.2.1.7). Catalysed by altronate dehydratase large subunit: DR55_4551.
2-Dehydro-3-deoxy-D-gluconate <=> 2-Dehydro-3-deoxy-6-phospho-D-gluconate. ATP + 2-Dehydro-3-deoxy-D-gluconate <=> ADP + 2-Dehydro-3-deoxy-6-phospho-D-gluconate (R01541, EC 2.7.1.45). Catalysed by 2-dehydro-3-deoxygluconokinase: DR55_2654, DR55_2691.
3-Oxopropanoate <=> Acetyl-CoA. 3-Oxopropanoate + CoA + NAD+ <=> Acetyl-CoA + CO2 + NADH + H+ (R00705, EC 1.2.1.18, 1.2.1.27). Catalysed by malonate-semialdehyde dehydrogenase (acetylating) / methylmalonate-semialdehyde dehydrogenase: mmsA (DR55_1085), mmsA (DR55_4602), mmsA (DR55_4733).
3-Oxopropanoate <=> Acetyl-CoA. 3-Oxopropanoate + CoA + NADP+ <=> Acetyl-CoA + CO2 + NADPH + H+ (R00706, EC 1.2.1.18). Catalysed by malonate-semialdehyde dehydrogenase (acetylating) / methylmalonate-semialdehyde dehydrogenase: mmsA.
D-Fructose 6-phosphate <=> D-Fructose 1,6-bisphosphate. ATP + D-Fructose 6-phosphate <=> ADP + D-Fructose 1,6-bisphosphate (R00756, EC 2.7.1.11). Catalysed by 6-phosphofructokinase 2: DR55_5776.
(S)-Malate <=> Pyruvate + CO2. (S)-Malate + NADP+ <=> Pyruvate + CO2 + NADPH + H+ (R00216, EC 1.1.1.40). Catalysed by malate dehydrogenase (oxaloacetate-decarboxylating)(NADP+): maeB (DR55_1249), DR55_1557.
Benzaldehyde <=> Benzoate. Benzaldehyde + NAD+ + H2O <=> Benzoate + NADH + H+ (R01419, EC 1.2.1.28). Catalysed by benzaldehyde dehydrogenase (NAD): DR55_277.
Nitrate <=> Nitrite. Nitrate + Hydroquinone <=> Nitrite + Quinone + H2O (R09497, EC 1.7.5.1). Catalysed by nitrate reductase / nitrite oxidoreductase, alpha subunit: DR55_2211, DR55_4168; nitrate reductase / nitrite oxidoreductase, beta subunit: narH; nitrate reductase gamma subunit: narI.
Thiosulfate <=> Tetrathionate. 2 Thiosulfate + 2 Ferricytochrome c <=> Tetrathionate + 2 Ferrocytochrome c (R00029, EC 1.8.2.2). Catalysed by thiosulfate dehydrogenase: DR55_3538.
Acetaldehyde <=> Acetate. Acetaldehyde + NAD+ + H2O <=> Acetate + NADH + H+ (R00710, EC 1.2.1.3). Catalysed by aldehyde dehydrogenase (NAD+): DR55_112, DR55_2665.
Acetaldehyde <=> Acetate. Acetaldehyde + NADP+ + H2O <=> Acetate + NADPH + H+ (R00711, EC 1.2.1.-). Catalysed by aldehyde dehydrogenase: acoD (DR55_1136).
Glycolate <=> Glyoxylate. Glycolate + NADP+ <=> Glyoxylate + NADPH + H+ (R00465, EC 1.1.1.79). Catalysed by glyoxylate/hydroxypyruvate/2-ketogluconate reductase: DR55_2057, ghrB; glyoxylate/hydroxypyruvate reductase: ghrA.
Glycolate <=> Glyoxylate. Glycolate + Oxygen <=> Glyoxylate + Hydrogen peroxide (R00475, EC 1.1.3.15). Catalysed by glycolate dehydrogenase FAD-linked subunit: DR55_1675; glycolate dehydrogenase FAD-binding subunit: DR55_1674; glycolate dehydrogenase iron-sulfur subunit: DR55_1673.
Glycolate <=> Glyoxylate. Glycolate + Acceptor <=> Glyoxylate + Reduced acceptor (R00476, EC 1.1.99.14). Catalysed by glycolate dehydrogenase FAD-linked subunit: DR55_1675; glycolate dehydrogenase FAD-binding subunit: DR55_1674; glycolate dehydrogenase iron-sulfur subunit: DR55_1673.
Succinate <=> Succinyl-CoA. Succinyl-CoA + Acetate <=> Acetyl-CoA + Succinate (R10343, EC 2.8.3.18). Catalysed by succinyl-CoA:acetate CoA-transferase: DR55_4838.
Fumarate + Acetoacetate <=> 4-Fumarylacetoacetate. Acetoacetate + Fumarate <=> 4-Fumarylacetoacetate + H2O (R01364, EC 3.7.1.2). Catalysed by fumarylacetoacetase: fahA (DR55_1780); fumarylacetoacetate (FAA) hydrolase: DR55_695.
(S)-Malate <=> Glyoxylate. (S)-Malate + CoA <=> Acetyl-CoA + H2O + Glyoxylate (R00472, EC 2.3.3.9). Catalysed by malate synthase: aceB (DR55_2392).
Pyruvate <=> Phosphoenolpyruvate. ATP + Pyruvate <=> ADP + Phosphoenolpyruvate (R00200, EC 2.7.1.40). Catalysed by pyruvate kinase: pyk (DR55_323), pyk (DR55_5237).
Phosphoenolpyruvate <=> 3-Phosphonopyruvate (R00661, EC 5.4.2.9). Catalysed by phosphoenolpyruvate phosphomutase: aepX (DR55_4742), aepX (DR55_4843).
3-Phosphonopyruvate <=> Phosphonoacetaldehyde. 3-Phosphonopyruvate <=> Phosphonoacetaldehyde + CO2 (R04053, EC 4.1.1.82). Catalysed by phosphonopyruvate decarboxylase: aepY (DR55_4743), aepY (DR55_4844).
Phosphonoacetaldehyde <=> Phosphonoacetate. Phosphonoacetaldehyde + NAD+ + H2O <=> Phosphonoacetate + NADH + H+ (R04251, EC 1.2.1.-). Catalysed by phosphonoacetaldehyde dehydrogenase: phnY (DR55_4745), phnY (DR55_4998).
Phosphonoacetate <=> Acetate. Phosphonoacetate + H2O <=> Acetate + Orthophosphate (R00318, EC 3.11.1.2). Catalysed by phosphonoacetate hydrolase: phnA (DR55_4999).
Pyruvate <=> Acetyl-CoA. Pyruvate + CoA + NAD+ <=> Acetyl-CoA + CO2 + NADH + H+ (R00209, EC 1.2.1.104). Catalysed by pyruvate dehydrogenase E1 component: aceE (DR55_2220), aceE (DR55_3557); dihydrolipoyl dehydrogenase: lpdA (DR55_2222), lpdA (DR55_3015), lpdA (DR55_5460); pyruvate dehydrogenase E2 component (dihydrolipoyllysine-residue acetyltransferase): aceF (DR55_2221).
Pyruvate + Succinate semialdehyde <=> 2,4-Dihydroxyhept-2-enedioate. Succinate semialdehyde + Pyruvate <=> 2,4-Dihydroxyhept-2-enedioate (R01647, EC 4.1.2.52). Catalysed by 4-hydroxy-2-oxoheptanedioate aldolase: hpaI (DR55_4651).
Succinate semialdehyde <=> Succinate. Succinate semialdehyde + NAD+ + H2O <=> Succinate + NADH + H+ (R00713, EC 1.2.1.16). Catalysed by succinate-semialdehyde dehydrogenase / glutarate-semialdehyde dehydrogenase: gabD.
Succinate semialdehyde <=> Succinate. Succinate semialdehyde + NADP+ + H2O <=> Succinate + NADPH + H+ (R00714, EC 1.2.1.16, 1.2.1.79). Catalysed by succinate-semialdehyde dehydrogenase / glutarate-semialdehyde dehydrogenase: gabD.
4-Methylcatechol <=> 3-Methyl-cis,cis-hexadienedioate. 4-Methylcatechol + Oxygen <=> 3-Methyl-cis,cis-hexadienedioate (R05299, EC 1.13.11.1). Catalysed by catechol 1,2-dioxygenase: catA.
3-Methyl-cis,cis-hexadienedioate <=> 3-Methylmuconolactone (R09229, EC 5.5.1.1). Catalysed by muconate cycloisomerase: DR55_5844.
Oxaloacetate <=> Phosphoenolpyruvate. GTP + Oxaloacetate <=> GDP + Phosphoenolpyruvate + CO2 (R00431, EC 4.1.1.32). Catalysed by phosphoenolpyruvate carboxykinase (GTP): DR55_3275.
Oxaloacetate <=> Phosphoenolpyruvate. ITP + Oxaloacetate <=> IDP + Phosphoenolpyruvate + CO2 (R00726, EC 4.1.1.32). Catalysed by phosphoenolpyruvate carboxykinase (GTP): DR55_3275.
L-Glutamate <=> L-Glutamine. 2 L-Glutamate + NADP+ <=> L-Glutamine + 2-Oxoglutarate + NADPH + H+ (R00114, EC 1.4.1.13). Catalysed by glutamate synthase (NADPH) large chain: DR55_1343; glutamate synthase (NADPH) small chain: gltD.
L-Glutamate <=> 2-Oxoglutarate. L-Glutamate + NAD+ + H2O <=> 2-Oxoglutarate + Ammonia + NADH + H+ (R00243, EC 1.4.1.3). Catalysed by glutamate dehydrogenase (NAD(P)+): DR55_1591.
2-Oxoglutarate <=> Succinyl-CoA. 2-Oxoglutarate + CoA + NAD+ <=> Succinyl-CoA + CO2 + NADH + H+ (R08549, EC 1.2.1.105). Catalysed by 2-oxoglutarate dehydrogenase E1 component: sucA (DR55_3017); dihydrolipoyl dehydrogenase: lpdA; 2-oxoglutarate dehydrogenase E2 component (dihydrolipoamide succinyltransferase): sucB (DR55_3016).
4-Aminobutanoate <=> Succinate semialdehyde. 4-Aminobutanoate + 2-Oxoglutarate <=> Succinate semialdehyde + L-Glutamate (R01648, EC 2.6.1.19). Catalysed by 4-aminobutyrate aminotransferase: gabT (DR55_5073).
L-Glutamate <=> L-Glutamyl-tRNA(Glu). tRNA(Glu) + L-Glutamate + ATP <=> L-Glutamyl-tRNA(Glu) + Diphosphate + AMP (R05578, EC 6.1.1.17). Catalysed by glutamyl-tRNA synthetase: gltX (DR55_2382).
L-Glutamyl-tRNA(Glu) <=> (S)-4-Amino-5-oxopentanoate. L-Glutamyl-tRNA(Glu) + NADPH + H+ <=> (S)-4-Amino-5-oxopentanoate + tRNA(Glu) + NADP+ (R04109, EC 1.2.1.70). Catalysed by glutamyl-tRNA reductase: hemA (DR55_1431).
(S)-4-Amino-5-oxopentanoate <=> 5-Aminolevulinate. 5-Aminolevulinate <=> (S)-4-Amino-5-oxopentanoate (R02272, EC 5.4.3.8). Catalysed by glutamate-1-semialdehyde 2,1-aminomutase: hemL (DR55_1897), DR55_5565.
5-Aminolevulinate <=> Porphobilinogen. 2 5-Aminolevulinate <=> Porphobilinogen + 2 H2O (R00036, EC 4.2.1.24). Catalysed by porphobilinogen synthase: DR55_1318.
Porphobilinogen <=> Hydroxymethylbilane. 4 Porphobilinogen + H2O <=> Hydroxymethylbilane + 4 Ammonia (R00084, EC 2.5.1.61). Catalysed by hydroxymethylbilane synthase: hemC (DR55_117).
Hydroxymethylbilane <=> Uroporphyrinogen III. Hydroxymethylbilane <=> Uroporphyrinogen III + H2O (R03165, EC 4.2.1.75). Catalysed by uroporphyrinogen III methyltransferase / synthase: DR55_116.
Uroporphyrinogen III <=> Precorrin 2. 2 S-Adenosyl-L-methionine + Uroporphyrinogen III <=> 2 S-Adenosyl-L-homocysteine + Precorrin 2 (R03194, EC 2.1.1.107). Catalysed by uroporphyrin-III C-methyltransferase: cobA (DR55_170); uroporphyrinogen III methyltransferase / synthase: DR55_116.
Isocitrate <=> Glyoxylate. Isocitrate <=> Succinate + Glyoxylate (R00479, EC 4.1.3.1). Catalysed by isocitrate/methylisocitrate lyase: aceA.
3-Phospho-D-glycerate <=> 3-Phosphonooxypyruvate. 3-Phospho-D-glycerate + NAD+ <=> 3-Phosphonooxypyruvate + NADH + H+ (R01513, EC 1.1.1.95). Catalysed by D-3-phosphoglycerate dehydrogenase / 2-oxoglutarate reductase: DR55_3352, DR55_929.
Glycerone phosphate <=> Methylglyoxal. Glycerone phosphate <=> Methylglyoxal + Orthophosphate (R01016, EC 4.2.3.3). Catalysed by methylglyoxal synthase: mgsA (DR55_3441).
D-Ribose 5-phosphate <=> 5-Phospho-alpha-D-ribose 1-diphosphate. ATP + D-Ribose 5-phosphate <=> AMP + 5-Phospho-alpha-D-ribose 1-diphosphate (R01049, EC 2.7.6.1). Catalysed by ribose-phosphate pyrophosphokinase: prs (DR55_557).
D-Lysine <=> 6-Amino-2-oxohexanoate. D-Lysine + 2-Oxo acid <=> 6-Amino-2-oxohexanoate + D-Amino acid (R02851, EC 2.6.1.21). Catalysed by D-alanine transaminase: DR55_675.
Delta1-Piperideine-2-carboxylate <=> L-Pipecolate. L-Pipecolate + NAD+ <=> Delta1-Piperideine-2-carboxylate + NADH + H+ (R02201, EC 1.5.1.1). Catalysed by 1-piperideine-2-carboxylate/1-pyrroline-2-carboxylate reductase [NAD(P)H]: DR55_4394.
L-Serine <=> O-Acetyl-L-serine. L-Serine + Acetyl-CoA <=> O-Acetyl-L-serine + CoA (R00586, EC 2.3.1.30). Catalysed by serine O-acetyltransferase: cysE (DR55_2331), DR55_3935, DR55_5333.
L-Serine <=> 5,10-Methylenetetrahydromethanopterin. L-Serine + 5,6,7,8-Tetrahydromethanopterin <=> 5,10-Methylenetetrahydromethanopterin + Glycine + H2O (R09099, EC 2.1.2.1). Catalysed by glycine hydroxymethyltransferase: DR55_1760, glyA2.
2-Phospho-D-glycerate <=> 3-Phospho-D-glycerate (R01518, EC 5.4.2.11). Catalysed by 2,3-bisphosphoglycerate-dependent phosphoglycerate mutase: gpmA (DR55_638); 2,3-bisphosphoglycerate-dependent phosphoglycerate mutase: DR55_1615.
alpha-D-Glucose 6-phosphate <=> beta-D-Fructose 6-phosphate (R02740, EC 5.3.1.9). Catalysed by glucose-6-phosphate isomerase: DR55_2528.
Toluate <=> cis-1,2-Dihydroxy-4-methylcyclohexa-3,5-diene-1-carboxylate. Toluate + Oxygen + NADPH + H+ <=> cis-1,2-Dihydroxy-4-methylcyclohexa-3,5-diene-1-carboxylate + NADP+ (R05291, EC 1.14.12.-). Catalysed by benzoate/toluate 1,2-dioxygenase subunit alpha: benA; benzoate/toluate 1,2-dioxygenase subunit beta: benB; benzoate/toluate 1,2-dioxygenase reductase component: benC.
cis-1,2-Dihydroxy-4-methylcyclohexa-3,5-diene-1-carboxylate <=> 4-Methylcatechol. cis-1,2-Dihydroxy-4-methylcyclohexa-3,5-diene-1-carboxylate + NADP+ <=> 4-Methylcatechol + CO2 + NADPH + H+ (R05293, EC 1.3.1.67). Catalysed by dihydroxycyclohexadiene carboxylate dehydrogenase: DR55_5828.
Homogentisate <=> 4-Maleylacetoacetate. Homogentisate + Oxygen <=> 4-Maleylacetoacetate (R02519, EC 1.13.11.5). Catalysed by homogentisate 1,2-dioxygenase: hmgA (DR55_1779).
4-Maleylacetoacetate <=> 4-Fumarylacetoacetate (R03181, EC 5.2.1.2). Catalysed by maleylacetoacetate isomerase: maiA (DR55_565).
3-Fumarylpyruvate <=> Fumarate + Pyruvate. 3-Fumarylpyruvate + H2O <=> Fumarate + Pyruvate (R01085, EC 3.7.1.20). Catalysed by fumarylpyruvate hydrolase: DR55_4313.
4-Hydroxybenzoate <=> Phenol. 4-Hydroxybenzoate <=> Phenol + CO2 (R01238, EC 4.1.1.61). Catalysed by flavin prenyltransferase: DR55_1427.
3,4-Dihydroxybenzoate <=> 3-Carboxy-cis,cis-muconate. 3,4-Dihydroxybenzoate + Oxygen <=> 3-Carboxy-cis,cis-muconate (R01631, EC 1.13.11.3). Catalysed by protocatechuate 3,4-dioxygenase, alpha subunit: pcaG (DR55_3980); protocatechuate 3,4-dioxygenase, beta subunit: pcaH (DR55_3981).
Formate <=> CO2. Formate + NAD+ <=> H+ + CO2 + NADH (R00519, EC 1.17.1.9). Catalysed by formate dehydrogenase major subunit: DR55_1980, DR55_3604, DR55_3605; formate dehydrogenase iron-sulfur subunit: DR55_1981, fdxH (DR55_3606); formate dehydrogenase subunit delta: DR55_1979; formate dehydrogenase subunit gamma: DR55_1982, DR55_3607.
4-Hydroxybenzoate <=> 3,4-Dihydroxybenzoate. 4-Hydroxybenzoate + Oxygen + NADPH + H+ <=> 3,4-Dihydroxybenzoate + NADP+ + H2O (R01298, EC 1.14.13.2). Catalysed by p-hydroxybenzoate 3-monooxygenase: pobA (DR55_5329).
Benzoate <=> (1R,6S)-1,6-Dihydroxycyclohexa-2,4-diene-1-carboxylate. Benzoate + NADPH + H+ + Oxygen <=> (1R,6S)-1,6-Dihydroxycyclohexa-2,4-diene-1-carboxylate + NADP+ (R05622, EC 1.14.12.10). Catalysed by benzoate/toluate 1,2-dioxygenase subunit alpha: benA; benzoate/toluate 1,2-dioxygenase subunit beta: benB; benzoate/toluate 1,2-dioxygenase reductase component: benC.
Formaldehyde <=> Formate. Formaldehyde + NAD+ + H2O <=> Formate + NADH + H+ (R00604, EC 1.2.1.46). Catalysed by glutathione-independent formaldehyde dehydrogenase: fdhA (DR55_4806).
S-(Hydroxymethyl)glutathione <=> S-Formylglutathione. S-(Hydroxymethyl)glutathione + NAD+ <=> S-Formylglutathione + NADH + H+ (R06983, EC 1.1.1.284). Catalysed by S-(hydroxymethyl)glutathione dehydrogenase / alcohol dehydrogenase: DR55_300.
S-Formylglutathione <=> Formate. S-Formylglutathione + H2O <=> Formate + Glutathione (R00527, EC 3.1.2.12). Catalysed by S-formylglutathione hydrolase: fghA (DR55_299).
3-Hydroxybenzaldehyde <=> 3-Hydroxybenzoate. 3-Hydroxybenzaldehyde + NAD+ + H2O <=> 3-Hydroxybenzoate + NADH + H+ (R07667, EC 1.2.1.28). Catalysed by benzaldehyde dehydrogenase (NAD): DR55_277.
4-Hydroxybenzaldehyde <=> 4-Hydroxybenzoate. 4-Hydroxybenzaldehyde + NAD+ + H2O <=> 4-Hydroxybenzoate + NADH + H+ (R01293, EC 1.2.1.28). Catalysed by benzaldehyde dehydrogenase (NAD): DR55_277.
D-Gluconic acid <=> 6-Phospho-D-gluconate. ATP + D-Gluconic acid <=> ADP + 6-Phospho-D-gluconate (R01737, EC 2.7.1.12). Catalysed by gluconokinase: DR55_1587.
D-Gluconic acid <=> 2-Keto-D-gluconic acid. D-Gluconic acid + NADP+ <=> 2-Keto-D-gluconic acid + NADPH + H+ (R01739, EC 1.1.1.215). Catalysed by glyoxylate/hydroxypyruvate/2-ketogluconate reductase: DR55_2057, ghrB.
L-Aspartate 4-semialdehyde <=> (2S,4S)-4-Hydroxy-2,3,4,5-tetrahydrodipicolinate. L-Aspartate 4-semialdehyde + Pyruvate <=> (2S,4S)-4-Hydroxy-2,3,4,5-tetrahydrodipicolinate + H2O (R10147, EC 4.3.3.7). Catalysed by 4-hydroxy-tetrahydrodipicolinate synthase: DR55_180, dapA (DR55_2263), dapA (DR55_739).
2-Oxohept-3-enedioate <=> 2,4-Dihydroxyhept-2-enedioate. 2-Oxohept-3-enedioate + H2O <=> 2,4-Dihydroxyhept-2-enedioate (R04132, EC 4.2.1.-). Catalysed by 2-oxo-hept-3-ene-1,7-dioate hydratase: hpaH (DR55_4653).
Pimeloyl-CoA <=> 6-Carboxyhex-2-enoyl-CoA. Pimeloyl-CoA + NAD+ <=> 6-Carboxyhex-2-enoyl-CoA + NADH + H+ (R05311, EC 1.3.1.62). Catalysed by pimeloyl-CoA dehydrogenase large subunit: DR55_3380; pimeloyl-CoA dehydrogenase small subunit: DR55_3379, DR55_661.
3-Hydroxypimeloyl-CoA <=> 3-Oxopimeloyl-CoA. 3-Hydroxypimeloyl-CoA + NAD+ <=> 3-Oxopimeloyl-CoA + NADH + H+ (R05305, EC 1.1.1.35). Catalysed by 3-hydroxyacyl-CoA dehydrogenase / enoyl-CoA hydratase / 3-hydroxybutyryl-CoA epimerase: DR55_1009; 3-hydroxyacyl-CoA dehydrogenase: DR55_2539, DR55_444, DR55_663.
3-Oxopimeloyl-CoA <=> Glutaryl-CoA. 3-Oxopimeloyl-CoA + CoA <=> Glutaryl-CoA + Acetyl-CoA (R05586, EC 2.3.1.16). Catalysed by acetyl-CoA acyltransferase: DR55_2541, DR55_443.
Xanthine <=> Urate. Xanthine + NAD+ + H2O <=> Urate + NADH + H+ (R02103, EC 1.17.1.4). Catalysed by xanthine dehydrogenase small subunit: xdhA (DR55_1791); xanthine dehydrogenase large subunit: xdhB (DR55_1792).
5-Hydroxyisourate <=> 5-Hydroxy-2-oxo-4-ureido-2,5-dihydro-1H-imidazole-5-carboxylate. 5-Hydroxyisourate + H2O <=> 5-Hydroxy-2-oxo-4-ureido-2,5-dihydro-1H-imidazole-5-carboxylate (R06601, EC 3.5.2.17). Catalysed by 5-hydroxyisourate hydrolase: uraH (DR55_2473).
(S)-Allantoin <=> Allantoate. (S)-Allantoin + H2O <=> Allantoate (R02425, EC 3.5.2.5). Catalysed by allantoinase: DR55_2792; allantoinase: DR55_2467.
Allantoate <=> (S)-Ureidoglycolate + Urea. Allantoate + H2O <=> (S)-Ureidoglycolate + Urea (R02422, EC 3.5.3.4). Catalysed by allantoicase: alc (DR55_1571), alc (DR55_2469).
Urea <=> HCO3- + Ammonia. Urea + 2 H2O <=> HCO3- + 2 Ammonia (R13420, EC 3.5.1.5). Catalysed by urease subunit alpha: ureC (DR55_1860); urease subunit beta: ureB (DR55_1861); urease subunit gamma: ureA (DR55_1862).
Ammonia <=> L-Glutamine. ATP + L-Glutamate + Ammonia <=> ADP + Orthophosphate + L-Glutamine (R00253, EC 6.3.1.2). Catalysed by glutamine synthetase: DR55_2184, glnA (DR55_2202), DR55_4881.
(S)-Allantoin <=> (R)(-)-Allantoin (R03925, EC 5.1.99.3). Catalysed by allantoin racemase: DR55_2466.
Acrylic acid <=> Acrylamide. Acrylic acid + Ammonia <=> Acrylamide + H2O (R05551, EC 3.5.1.4). Catalysed by amidase: DR55_1214, DR55_3426, DR55_4425, DR55_5419.
Sulfite <=> Sulfate. Sulfite + Quinone + H2O <=> Sulfate + Hydroquinone (R11487, EC 1.8.5.6). Catalysed by sulfite dehydrogenase (quinone) subunit SoeA: DR55_5429; sulfite dehydrogenase (quinone) subunit SoeB: DR55_5428; sulfite dehydrogenase (quinone) subunit SoeC: DR55_5427.
O-Succinyl-L-homoserine + Hydrogen sulfide <=> L-Homocysteine + Succinate (R01288, EC 2.5.1.-). Catalysed by O-succinylhomoserine sulfhydrylase: metZ (DR55_3578).
Hydrogen sulfide <=> Polysulfide. n Hydrogen sulfide + n Quinone <=> Polysulfide + n Hydroquinone (R10152, EC 1.8.5.4). Catalysed by sulfide:quinone oxidoreductase: DR55_2675.
3-Oxoadipate <=> 3-Oxoadipyl-CoA. Succinyl-CoA + 3-Oxoadipate <=> Succinate + 3-Oxoadipyl-CoA (R02990, EC 2.8.3.6). Catalysed by 3-oxoadipate CoA-transferase, alpha subunit: pcaI (DR55_5328); 3-oxoadipate CoA-transferase, beta subunit: pcaJ (DR55_5327).
Anthranilate <=> Anthraniloyl-CoA. ATP + Anthranilate + CoA <=> AMP + Diphosphate + Anthraniloyl-CoA (R00982, EC 6.2.1.32). Catalysed by 2-aminobenzoate-CoA ligase: DR55_4871.
Thiosulfate <=> Sulfite. Thiosulfate + Cyanide ion <=> Sulfite + Thiocyanate (R01931, EC 2.8.1.1). Catalysed by thiosulfate/3-mercaptopyruvate sulfurtransferase: DR55_3497.
Carbamoyl phosphate <=> Ammonia + CO2. ATP + Ammonia + HCO3- <=> ADP + Carbamoyl phosphate + H2O (R00150, EC 2.7.2.2). Catalysed by carbamate kinase: arcC (DR55_2838).
D-Glucose 1-phosphate <=> UDP-glucose. UTP + D-Glucose 1-phosphate <=> Diphosphate + UDP-glucose (R00289, EC 2.7.7.9). Catalysed by UTP--glucose-1-phosphate uridylyltransferase: galU (DR55_1749), galU (DR55_3092), galU (DR55_3588).
UDP-glucose <=> UDP-glucuronate. UDP-glucose + H2O + 2 NAD+ <=> UDP-glucuronate + 2 NADH + 2 H+ (R00286, EC 1.1.1.22). Catalysed by UDPglucose 6-dehydrogenase: DR55_1999, DR55_5905.
O-Phospho-L-serine <=> L-Serine. O-Phospho-L-serine + H2O <=> L-Serine + Orthophosphate (R00582, EC 3.1.3.3). Catalysed by phosphoserine phosphatase: serB (DR55_2658).
(R)-Lactate <=> Pyruvate. (R)-Lactate + NAD+ <=> Pyruvate + NADH + H+ (R00704, EC 1.1.1.28). Catalysed by D-lactate dehydrogenase: DR55_1784.
Ethanol <=> Acetaldehyde. Ethanol + NADP+ <=> Acetaldehyde + NADPH + H+ (R00746, EC 1.1.1.2). Catalysed by alcohol dehydrogenase (NADP+): DR55_899.
Ethanol <=> Acetaldehyde. Ethanol + NAD+ <=> Acetaldehyde + NADH + H+ (R00754, EC 1.1.1.1). Catalysed by S-(hydroxymethyl)glutathione dehydrogenase / alcohol dehydrogenase: DR55_300; alcohol dehydrogenase, propanol-preferring: DR55_5789, DR55_5817; alcohol dehydrogenase: DR55_2734.
D-Fructose 1-phosphate <=> Glycerone phosphate. D-Fructose 1-phosphate <=> Glycerone phosphate + D-Glyceraldehyde (R02568, EC 4.1.2.13). Catalysed by fructose-bisphosphate aldolase, class II: fba.
D-Glucose 1-phosphate <=> alpha-D-Glucose. D-Glucose 1-phosphate + H2O <=> alpha-D-Glucose + Orthophosphate (R00947, EC 3.1.3.10). Catalysed by glucose-1-phosphatase: DR55_3862.
alpha-D-Glucose <=> beta-D-Glucose (R01602, EC 5.1.3.3). Catalysed by aldose 1-epimerase: DR55_1552.
D-Glucono-1,5-lactone <=> D-Gluconic acid. D-Glucono-1,5-lactone + H2O <=> D-Gluconic acid (R01519, EC 3.1.1.17). Catalysed by gluconolactonase: DR55_5336.
beta-D-Glucose <=> beta-D-Glucose 6-phosphate. ATP + beta-D-Glucose <=> ADP + beta-D-Glucose 6-phosphate (R01600, EC 2.7.1.2). Catalysed by glucokinase: glk (DR55_1906).
alpha-D-Glucose <=> alpha-D-Glucose 6-phosphate. ATP + alpha-D-Glucose <=> ADP + alpha-D-Glucose 6-phosphate (R01786, EC 2.7.1.2). Catalysed by glucokinase: glk.
D-Glucose 1-phosphate <=> alpha-D-Glucose 6-phosphate (R00959, EC 5.4.2.2). Catalysed by phosphomannomutase / phosphoglucomutase: DR55_1853.
Butanal <=> Butanoyl-CoA. Butanal + CoA + NAD+ <=> Butanoyl-CoA + NADH + H+ (R01172, EC 1.2.1.10). Catalysed by acetaldehyde dehydrogenase: DR55_5931.

Name of this pathway: Microbial metabolism in diverse environments - Burkholderia pseudomallei HBPUB10134a
KEGG pathway bpsh01120
